NT5013 (franciscozorrilla/melanie_screen_GEMs): ATP-driven transport
Organism: an organism or community that the file does not name
3 reactions and 8 genes.
The model file names no subsystems; reactions are grouped by the subsystem or pathway that their identifiers have in BiGG, VMH, KEGG or MetaCyc, so a group may be only a fragment of its pathway.

- ATP [cytosol] + H2O [cytosol] + L-Arginine [extracellular space] -> ADP [cytosol] + L-Arginine [cytosol] + H+ [cytosol] + Phosphate [cytosol]. L-arginine transport via ABC system (EC 3.6.3.21), encoded by NZ_CABKNR010000011_1_229 or (NZ_CABKNR010000011_1_987 and NZ_CABKNR010000011_1_988 and NZ_CABKNR010000011_1_989).
- ATP [cytosol] + H2O [cytosol] + L-Lysine [extracellular space] -> ADP [cytosol] + H+ [cytosol] + L-Lysine [cytosol] + Phosphate [cytosol]. L-lysine transport via ABC system (EC 3.6.3.21), encoded by NZ_CABKNR010000011_1_229.
- ATP [cytosol] + H2O [cytosol] + L-Threonine [extracellular space] -> ADP [cytosol] + H+ [cytosol] + Phosphate [cytosol] + L-Threonine [cytosol]. L-threonine transport via ABC system, encoded by (NZ_CABKNR010000016_1_4 and NZ_CABKNR010000016_1_5) or (NZ_CABKNR010000016_1_3 and NZ_CABKNR010000016_1_4 and NZ_CABKNR010000016_1_5 and NZ_CABKNR010000016_1_6).

Genes: NZ_CABKNR010000011_1_229, NZ_CABKNR010000011_1_987, NZ_CABKNR010000011_1_988, NZ_CABKNR010000011_1_989, NZ_CABKNR010000016_1_4, NZ_CABKNR010000016_1_5, NZ_CABKNR010000016_1_3, NZ_CABKNR010000016_1_6